# C5-Branched dibasic acid metabolism - Enterococcus faecalis V583
KEGG pathway efa00660
Organism: Enterococcus faecalis V583 (Prokaryotes > Bacteria > Bacilli > Enterococcus)
Genes are placed on KEGG's reference pathway by orthology. The organism may not use every step.
Class: Metabolism > Carbohydrate metabolism

[Reactions]
  Pyruvate => (S)-2-Acetolactate. (S)-2-Acetolactate + CO2 <=> 2 Pyruvate (R00226, EC 2.2.1.6). Catalysed by acetolactate synthase I/II/III large subunit: EF1213.
  (S)-2-Acetolactate => (R)-Acetoin. (S)-2-Acetolactate <=> (R)-Acetoin + CO2 (R02948, EC 4.1.1.5). Catalysed by acetolactate decarboxylase: budA (EF1214).
